Alcanivorax-pacificus (paromita98/RECONSTRUCTION-OF-GENOME-SCALE-METABOLIC-MODEL): putrescine biosynthesis II
Organism: Isoalcanivorax pacificus
3 reactions and 3 genes.

- H+ + L-Arginine => CO2 + Agmatine in the cytosol. L-arginine carboxy-lyase (agmatine-forming) (EC 4.1.1.19), encoded by NZ_CP004387_1_3788072_3786183.
- H2O + Agmatine => NH3 + N-Carbamoylputrescine in the cytosol. Agmatine iminohydrolase (EC 3.5.3.12), no gene assigned.
- H2O + 2 H+ + N-Carbamoylputrescine => CO2 + NH3 + Putrescine in the cytosol. N-Carbamoylputrescine amidohydrolase (EC 3.5.1.53), encoded by NZ_CP004387_1_2227685_2228569 or NZ_CP004387_1_2758695_2760230.